Phenylalanine metabolism - Burkholderia pseudomallei 1026b
KEGG pathway bpz00360
Organism: Burkholderia pseudomallei 1026b (Prokaryotes > Bacteria > Betaproteobacteria > Burkholderia)
The steps and any description are KEGG's general ones. This genome's genes are matched to them by orthology.
Only part of this genome's gene assignments is listed here.
Class: Metabolism > Amino acid metabolism

Phenylacetate degradation, phenylaxetate => acetyl-CoA/succinyl-CoA (module M00878, partly present):
Step 1: Phenylacetic acid => Phenylacetyl-CoA. ATP + Phenylacetic acid + CoA <=> AMP + Diphosphate + Phenylacetyl-CoA (R02539, EC 6.2.1.30). Catalysed by phenylacetate-CoA ligase: paaA (BP1026B_I0256).
Step 2: Phenylacetyl-CoA => 2-(1,2-Epoxy-1,2-dihydrophenyl)acetyl-CoA. Phenylacetyl-CoA + Oxygen + NADPH + H+ <=> 2-(1,2-Epoxy-1,2-dihydrophenyl)acetyl-CoA + H2O + NADP+ (R09838, EC 1.14.13.149). Catalysed by ring-1,2-phenylacetyl-CoA epoxidase subunit PaaA: BP1026B_I3472; ring-1,2-phenylacetyl-CoA epoxidase subunit PaaB: paaB (BP1026B_I3473); ring-1,2-phenylacetyl-CoA epoxidase subunit PaaC: paaC (BP1026B_I3474); ring-1,2-phenylacetyl-CoA epoxidase subunit PaaD: paaD (BP1026B_I3475); ring-1,2-phenylacetyl-CoA epoxidase subunit PaaE: paaE (BP1026B_I3476).
Step 3: 2-(1,2-Epoxy-1,2-dihydrophenyl)acetyl-CoA <=> 2-Oxepin-2(3H)-ylideneacetyl-CoA (R09837, EC 5.3.3.18). Catalysed by 2-(1,2-epoxy-1,2-dihydrophenyl)acetyl-CoA isomerase: paaG (BP1026B_I0258).
Step 4: 2-Oxepin-2(3H)-ylideneacetyl-CoA => 3-Oxo-5,6-dehydrosuberyl-CoA semialdehyde. Reaction R09836.
Step 5: 3-Oxo-5,6-dehydrosuberyl-CoA semialdehyde => 3-Oxo-5,6-dehydrosuberyl-CoA. Reaction R09820.
Step 6: 3-Oxo-5,6-dehydrosuberyl-CoA => 5-Carboxy-2-pentenoyl-CoA. 3-Oxo-5,6-dehydrosuberyl-CoA + CoA <=> 5-Carboxy-2-pentenoyl-CoA + Acetyl-CoA (R09839, EC 2.3.1.223). Catalysed by 2-(1,2-epoxy-1,2-dihydrophenyl)acetyl-CoA isomerase: paaG.
Step 7: 5-Carboxy-2-pentenoyl-CoA => (3S)-3-Hydroxyadipyl-CoA. 5-Carboxy-2-pentenoyl-CoA + H2O <=> (3S)-3-Hydroxyadipyl-CoA (R06942, EC 4.2.1.17). Catalysed by enoyl-CoA hydratase: paaF (BP1026B_I0261).
Step 8: (3S)-3-Hydroxyadipyl-CoA => 3-Oxoadipyl-CoA. Reaction R06941.
Step 9: 3-Oxoadipyl-CoA => Succinyl-CoA. Reaction R00829.

Further reactions:
* trans-Cinnamate => cis-3-(3-Carboxyethenyl)-3,5-cyclohexadiene-1,2-diol. trans-Cinnamate + Oxygen + NADH + H+ <=> cis-3-(3-Carboxyethenyl)-3,5-cyclohexadiene-1,2-diol + NAD+ (R06783, EC 1.14.12.19). Catalysed by 3-phenylpropionate/trans-cinnamate dioxygenase ferredoxin reductase component: BP1026B_II0993.
* trans-3-Hydroxycinnamate => trans-2,3-Dihydroxycinnamate. trans-3-Hydroxycinnamate + Oxygen + NADH + H+ <=> trans-2,3-Dihydroxycinnamate + H2O + NAD+ (R06787, EC 1.14.13.127). Catalysed by 3-(3-hydroxy-phenyl)propionate hydroxylase: BP1026B_I0573.
* 4-Hydroxy-2-oxopentanoate => Acetaldehyde. Acetaldehyde + Pyruvate <=> 4-Hydroxy-2-oxopentanoate (R00750, EC 4.1.3.39). Catalysed by 4-hydroxy 2-oxovalerate aldolase: mhpE (BP1026B_II1937).
* Acetaldehyde <=> Acetyl-CoA. Acetaldehyde + CoA + NAD+ <=> Acetyl-CoA + NADH + H+ (R00228, EC 1.2.1.10). Catalysed by acetaldehyde dehydrogenase: mhpF (BP1026B_II1938).
* 3-(3-Hydroxyphenyl)propanoic acid => 3-(2,3-Dihydroxyphenyl)propanoate. 3-(3-Hydroxyphenyl)propanoic acid + Oxygen + NADH + H+ <=> 3-(2,3-Dihydroxyphenyl)propanoate + H2O + NAD+ (R06786, EC 1.14.13.127). Catalysed by 3-(3-hydroxy-phenyl)propionate hydroxylase: BP1026B_I0573.
* Phenylpropanoate => cis-3-(Carboxy-ethyl)-3,5-cyclo-hexadiene-1,2-diol. Phenylpropanoate + Oxygen + NADH + H+ <=> cis-3-(Carboxy-ethyl)-3,5-cyclo-hexadiene-1,2-diol + NAD+ (R06782, EC 1.14.12.19). Catalysed by 3-phenylpropionate/trans-cinnamate dioxygenase ferredoxin reductase component: BP1026B_II0993.
* Phenylacetyl-CoA => Phenylacetic acid. Phenylacetyl-CoA + H2O <=> Phenylacetic acid + CoA (R09840, EC 3.1.2.-). Catalysed by acyl-CoA thioesterase: paaI (BP1026B_I0257).
* Phenylpyruvate <=> L-Phenylalanine. L-Phenylalanine + 2-Oxoglutarate <=> Phenylpyruvate + L-Glutamate (R00694, EC 2.6.1.57, 2.6.1.9). Catalysed by histidinol-phosphate aminotransferase: BP1026B_I1677, BP1026B_I2978, hisC (BP1026B_I3367); aromatic-amino-acid transaminase: tyrB (BP1026B_II0394), tyrB1 (BP1026B_II0888), tyrB2 (BP1026B_II2367).
* D-Phenylalanine => Phenylpyruvate. D-Phenylalanine + H2O + Quinone <=> Phenylpyruvate + Ammonia + Hydroquinone (R01374, EC 1.4.5.1). Catalysed by D-amino-acid dehydrogenase: dadA (BP1026B_I0816), BP1026B_II0174.
* Phenylpyruvate => 2-Hydroxyphenylacetate. Phenylpyruvate + Oxygen <=> 2-Hydroxyphenylacetate + CO2 (R01372, EC 1.13.11.27). Catalysed by 4-hydroxyphenylpyruvate dioxygenase: BP1026B_I3481.
* Phenylacetaldehyde <=> Phenylacetic acid. Phenylacetaldehyde + NAD+ + H2O <=> Phenylacetic acid + NADH + H+ (R02536, EC 1.2.1.39). Catalysed by phenylacetaldehyde dehydrogenase: BP1026B_I0053, feaB (BP1026B_II0953).
* D-Phenylalanine <=> Phenylpyruvate. D-Phenylalanine + 2-Oxoglutarate <=> Phenylpyruvate + D-Glutamate (R01582, EC 2.6.1.21). Catalysed by D-alanine transaminase: BP1026B_I3097.
* 2-Phenylacetamide => Phenylacetic acid. 2-Phenylacetamide + H2O <=> Phenylacetic acid + Ammonia (R02540, EC 3.5.1.4). Catalysed by amidase: BP1026B_I2373, BP1026B_I3521, BP1026B_II0999, BP1026B_II2485.
* L-Phenylalanine => N-Acetyl-L-phenylalanine. Acetyl-CoA + L-Phenylalanine <=> CoA + N-Acetyl-L-phenylalanine (R00693, EC 2.3.1.53). Catalysed by L-phenylalanine/L-methionine N-acetyltransferase: BP1026B_II2487, BP1026B_II2488.
* L-Phenylalanine => 2-Phenylacetamide. L-Phenylalanine + Oxygen <=> 2-Phenylacetamide + CO2 (R00698, EC 1.11.1.21). Catalysed by catalase-peroxidase: katG (BP1026B_I0446).
* L-Phenylalanine => L-Tyrosine. Tetrahydrobiopterin + L-Phenylalanine + Oxygen <=> Dihydrobiopterin + L-Tyrosine + H2O (R01795, EC 1.14.16.1). Catalysed by phenylalanine-4-hydroxylase: phhA (BP1026B_I3716).
